Cardiolipin Biosynthesis CL(i-14:0/a-13:0/a-17:0/a-13:0) (SMP0060885, PW061835)

Organism: Homo sapiens
Category: Disease

Summary:
Cardiolipin (CL) is an important component of the inner mitochondrial membrane where it constitutes about 20% of the total lipid composition. It is essential for the optimal function of numerous enzymes that are involved in mitochondrial energy metabolism. (Wikipedia) Cardiolipin biosynthesis occurs mainly in the mitochondria, but there also exists an alternative synthesis route for CDP-diacylglycerol that takes place in the endoplasmic reticulum. This second route may supplement this pathway. All membrane-localized enzymes are coloured dark green in the image. First, dihydroxyacetone phosphate (or glycerone phosphate) from glycolysis is used by the cytosolic enzyme glycerol-3-phosphate dehydrogenase [NAD(+)] to synthesize sn-glycerol 3-phosphate. Second, the mitochondrial outer membrane enzyme glycerol-3-phosphate acyltransferase esterifies an acyl-group to the sn-1 position of sn-glycerol 3-phosphate to form 1-acyl-sn-glycerol 3-phosphate (lysophosphatidic acid or LPA). Third, the enzyme 1-acyl-sn-glycerol-3-phosphate acyltransferase converts LPA into phosphatidic acid (PA or 1,2-diacyl-sn-glycerol 3-phosphate) by esterifying an acyl-group to the sn-2 position of the glycerol backbone. PA is then transferred to the inner mitochondrial membrane to continue cardiolipin synthesis. Fourth, magnesium-dependent phosphatidate cytidylyltransferase catalyzes the conversion of PA into CDP-diacylglycerol. Fifth, CDP-diacylglycerol--glycerol-3-phosphate 3-phosphatidyltransferase synthesizes phosphatidylglycerophosphate (PGP). Sixth, phosphatidylglycerophosphatase and protein-tyrosine phosphatase dephosphorylates PGP to form phosphatidylglycerol (PG). Last, cardiolipin synthase catalyzes the synthesis of cardiolipin by transferring a phosphatidyl group from a second CDP-diacylglycerol to PG. It requires a divalent metal cation cofactor. Newly synthesized cardiolipins undergo remodeling, a process carried out by the enzyme tafazzin. A mutated tafazzin gene disrupts this post-synthetic remodeling and causes Barth syndrome (BTHS), an X-linked human disease (PMID: 16973164). BTHS patients seem to lack acyl specificity and consequently, many potential cardiolipin species can exist (PMID: 16226238).

Proteins:
Phosphatidate cytidylyltransferase 2 (CDS2, O95674); Cardiolipin synthase (CRLS1, Q9UJA2); CDP-diacylglycerol--glycerol-3-phosphate 3-phosphatidyltransferase, mitochondrial (PGS1, Q32NB8); Glycerol-3-phosphate acyltransferase 1, mitochondrial (GPAM, Q9HCL2); Glycerol-3-phosphate dehydrogenase [NAD(+)], cytoplasmic (GPD1, P21695); Phosphatidylglycerophosphatase and protein-tyrosine phosphatase 1 (PTPMT1, Q8WUK0); 1-acyl-sn-glycerol-3-phosphate acyltransferase epsilon (AGPAT5, Q9NUQ2)

Metabolites:
Anteisotridecanoyl-CoA; CDP-DG(a-17:0/a-13:0); CDP-DG(i-14:0/a-13:0); CL(i-14:0/a-13:0/a-17:0/a-13:0); Coenzyme A; Cytidine monophosphate; Cytidine triphosphate; Dihydroxyacetone phosphate; Glycerol 3-phosphate; Hydrogen Ion; Isotetradecanoyl-CoA; LPA(i-14:0/0:0); NAD; NADH; PA(i-14:0/a-13:0); PG(i-14:0/a-13:0); PGP(i-14:0/a-13:0); Phosphate; Pyrophosphate; Water

Reactions and transport:
1. NADH + Dihydroxyacetone phosphate + Hydrogen Ion => NAD + Glycerol 3-phosphate; enzyme: Glycerol-3-phosphate dehydrogenase [NAD(+)], cytoplasmic (GPD1)
2. Isotetradecanoyl-CoA + Glycerol 3-phosphate => Coenzyme A + LPA(i-14:0/0:0); enzyme: Glycerol-3-phosphate acyltransferase 1, mitochondrial (GPAM)
3. LPA(i-14:0/0:0) + Anteisotridecanoyl-CoA => Coenzyme A + PA(i-14:0/a-13:0); enzyme: 1-acyl-sn-glycerol-3-phosphate acyltransferase epsilon (AGPAT5)
4. Cytidine triphosphate + PA(i-14:0/a-13:0) => CDP-DG(i-14:0/a-13:0) + Pyrophosphate; enzyme: Phosphatidate cytidylyltransferase 2 (CDS2); EC 2.7.7.41
5. CDP-DG(i-14:0/a-13:0) + Glycerol 3-phosphate => Cytidine monophosphate + PGP(i-14:0/a-13:0); enzyme: CDP-diacylglycerol--glycerol-3-phosphate 3-phosphatidyltransferase, mitochondrial (PGS1); EC 2.7.8.5
6. Water + PGP(i-14:0/a-13:0) => PG(i-14:0/a-13:0) + Phosphate; enzyme: Phosphatidylglycerophosphatase and protein-tyrosine phosphatase 1 (PTPMT1)
7. CDP-DG(a-17:0/a-13:0) + PG(i-14:0/a-13:0) => Cytidine monophosphate + CL(i-14:0/a-13:0/a-17:0/a-13:0); enzyme: Cardiolipin synthase (CRLS1)

Linked pathways:
Glycolysis via Dihydroxyacetone phosphate

References:
PMID 16678169, PMID 21173190, PMID 22409430, PMID 18238778, PMID 16460752, PMID 24549054, PMID 7772607, PMID 14702039, PMID 17974005